Path2Models BMID000000142285: Aminobenzoate degradation
Organism: Sinorhizobium fredii USDA 257
8 reactions and 8 genes.
The model assigns no subsystems; reactions are grouped by the KEGG pathway of their KEGG reaction, so a group may be only a fragment of its pathway. Arrows are two-way because the pipeline did not curate directions.

- H2O + crotonoyl-CoA(4-) <=> (S)-3-hydroxybutanoyl-CoA(4-) in the intracellular. (S)-3-Hydroxybutanoyl-CoA hydro-lyase (EC 4.2.1.-, 4.2.1.116, 4.2.1.17, 4.2.1.55), encoded by USDA257_c01470 or USDA257_c15550 or USDA257_c62210. KEGG R03026.
- H2O + 4-nitrophenyl phosphate <=> H(+) + 4-nitrophenolate + phosphate in the intracellular. 4-Nitrophenyl phosphate phosphohydrolase (EC 3.1.3.1, 3.1.3.2, 3.1.3.41), encoded by USDA257_c56060. KEGG R03024.
- H2O + benzonitrile <=> benzamide in the intracellular. benzamide hydro-lyase (EC 4.2.1.84), encoded by USDA257_c44270 or USDA257_c44280. KEGG R05596.
- H2O + 3,4-dihydroxybenzoate + formaldehyde + NAD(+) <=> H(+) + NADH(2-) + dioxygen + vanillate in the intracellular. vanillate:oxygen oxidoreductase (demethylating) (EC 1.14.13.82), encoded by USDA257_c19930. KEGG R05274.
- 3 H(+) + NADH(2-) + anthranilate + dioxygen <=> CO(2) + NH4(+) + catechol + NAD(+) in the intracellular. Anthranilate,NADH:oxygen oxidoreductase (1,2-hydroxylating, deaminating, decarboxylating) (EC 1.14.12.1), encoded by USDA257_c12540. KEGG R00823.
- 3 H(+) + anthranilate + dioxygen + NADPH <=> CO(2) + NH4(+) + catechol + NADP(+) in the intracellular. Anthranilate,NADPH:oxygen oxidoreductase (1,2-hydroxylating, deaminating, decarboxylating) (EC 1.14.12.1), encoded by USDA257_c12540. KEGG R00825.
- H(+) + cob(I)alamin + vanillate <=> 3,4-dihydroxybenzoate + Methylcobalamin in the intracellular. R07668 (EC 2.1.1.-), encoded by USDA257_c19930. KEGG R07668.
- 3,4-dihydroxybenzoate + 5-methyltetrahydrofolate(2-) <=> (6S)-5,6,7,8-tetrahydrofolate + vanillate in the intracellular. RXN-2.c (EC 2.1.1.-), encoded by USDA257_c19930. KEGG R10136.

Genes: USDA257_c01470, USDA257_c15550, USDA257_c62210, USDA257_c56060, USDA257_c19930, USDA257_c12540, USDA257_c44270, USDA257_c44280